Pathway: Microbial metabolism in diverse environments - Vibrio sp. sp1 (part 1 of 2)
KEGG pathway vip01120
Organism: Vibrio sp. sp1 (Prokaryotes > Bacteria > other Gammaproteobacteria > Vibrio)
Genes are placed on KEGG's reference pathway by orthology. The organism may not use every step.
Class: Pathway map

Pentose phosphate pathway (Pentose phosphate cycle) (module M00004, complete in this genome)
1) beta-D-Glucose 6-phosphate <=> D-Glucono-1,5-lactone 6-phosphate. beta-D-Glucose 6-phosphate + NADP+ <=> D-Glucono-1,5-lactone 6-phosphate + NADPH + H+ (R02736, EC 1.1.1.363, 1.1.1.49). Catalysed by glucose-6-phosphate 1-dehydrogenase: H9L11_00260. Alternatively: beta-D-Glucose 6-phosphate + NAD+ <=> D-Glucono-1,5-lactone 6-phosphate + NADH + H+ (R10907, EC 1.1.1.363). Catalysed by glucose-6-phosphate 1-dehydrogenase: H9L11_00260.
2) D-Glucono-1,5-lactone 6-phosphate <=> 6-Phospho-D-gluconate. D-Glucono-1,5-lactone 6-phosphate + H2O <=> 6-Phospho-D-gluconate (R02035, EC 3.1.1.31). Catalysed by 6-phosphogluconolactonase: pgl (H9L11_00255).
3) 6-Phospho-D-gluconate <=> D-Ribulose 5-phosphate. 6-Phospho-D-gluconate + NADP+ <=> D-Ribulose 5-phosphate + CO2 + NADPH + H+ (R01528, EC 1.1.1.44). Catalysed by 6-phosphogluconate dehydrogenase: gnd (H9L11_00250). Alternatively: 6-Phospho-D-gluconate + NAD+ <=> D-Ribulose 5-phosphate + CO2 + NADH + H+ (R10221, EC 1.1.1.343). Catalysed by 6-phosphogluconate dehydrogenase: gnd.
4) D-Ribulose 5-phosphate <=> D-Xylulose 5-phosphate (R01529, EC 5.1.3.1). Catalysed by ribulose-phosphate 3-epimerase: H9L11_04925.
5) From the product of step 3: D-Ribulose 5-phosphate <=> D-Ribose 5-phosphate. D-Ribose 5-phosphate <=> D-Ribulose 5-phosphate (R01056, EC 5.3.1.6). Catalysed by ribose 5-phosphate isomerase A: rpiA (H9L11_04100).
6) D-Ribose 5-phosphate + D-Xylulose 5-phosphate <=> Sedoheptulose 7-phosphate + D-Glyceraldehyde 3-phosphate. Sedoheptulose 7-phosphate + D-Glyceraldehyde 3-phosphate <=> D-Ribose 5-phosphate + D-Xylulose 5-phosphate (R01641, EC 2.2.1.1). Catalysed by transketolase: tkt (H9L11_04160), tkt (H9L11_22815).
7) Sedoheptulose 7-phosphate + D-Glyceraldehyde 3-phosphate <=> D-Erythrose 4-phosphate + D-Fructose 6-phosphate (R08575, EC 2.2.1.2). Catalysed by transaldolase: tal (H9L11_22810).
8) D-Erythrose 4-phosphate + D-Xylulose 5-phosphate <=> D-Fructose 6-phosphate + D-Glyceraldehyde 3-phosphate. D-Fructose 6-phosphate + D-Glyceraldehyde 3-phosphate <=> D-Erythrose 4-phosphate + D-Xylulose 5-phosphate (R01067, EC 2.2.1.1). Catalysed by transketolase: tkt.
9) D-Fructose 6-phosphate <=> alpha-D-Glucose 6-phosphate. alpha-D-Glucose 6-phosphate <=> D-Fructose 6-phosphate (R13199, EC 5.3.1.9). Catalysed by glucose-6-phosphate isomerase: pgi (H9L11_04880).
10) alpha-D-Glucose 6-phosphate <=> beta-D-Glucose 6-phosphate (R02739, EC 5.1.3.15, 5.3.1.9). Catalysed by glucose-6-phosphate 1-epimerase: H9L11_01945; glucose-6-phosphate isomerase: pgi.

Methylcitrate cycle (module M00982, complete in this genome)
1) Oxaloacetate + Propanoyl-CoA <=> 2-Methylcitrate. 2-Methylcitrate + CoA <=> Propanoyl-CoA + Oxaloacetate + H2O (R00931, EC 2.3.3.5). Catalysed by 2-methylcitrate synthase: prpC (H9L11_15420).
2) 2-Methylcitrate <=> 2-Methyl-trans-aconitate. 2-Methylcitrate <=> 2-Methyl-trans-aconitate + H2O (R11263, EC 4.2.1.117). Catalysed by 2-methylcitrate dehydratase (2-methyl-trans-aconitate forming): acnD (H9L11_15415).
3) 2-Methyl-trans-aconitate <=> (Z)-But-2-ene-1,2,3-tricarboxylate (R11264, EC 5.3.3.-). Catalysed by 2-methylaconitate isomerase: prpF (H9L11_15410).
4) (Z)-But-2-ene-1,2,3-tricarboxylate <=> (2S,3R)-3-Hydroxybutane-1,2,3-tricarboxylate. (2S,3R)-3-Hydroxybutane-1,2,3-tricarboxylate <=> (Z)-But-2-ene-1,2,3-tricarboxylate + H2O (R04425, EC 4.2.1.99). Catalysed by aconitate hydratase 2 / 2-methylisocitrate dehydratase: acnB (H9L11_03550).
5) (2S,3R)-3-Hydroxybutane-1,2,3-tricarboxylate <=> Succinate. (2S,3R)-3-Hydroxybutane-1,2,3-tricarboxylate <=> Pyruvate + Succinate (R00409, EC 4.1.3.30). Catalysed by isocitrate/methylisocitrate lyase: aceA (H9L11_09745); methylisocitrate lyase: prpB (H9L11_15425).
6) Succinate <=> Fumarate. Quinone + Succinate <=> Hydroquinone + Fumarate (R02164, EC 1.3.5.1). Catalysed by succinate dehydrogenase flavoprotein subunit: sdhA (H9L11_11255); succinate dehydrogenase iron-sulfur subunit: H9L11_11260; succinate dehydrogenase cytochrome b subunit: sdhC (H9L11_11245); succinate dehydrogenase membrane anchor subunit: sdhD (H9L11_11250); succinate dehydrogenase flavoprotein subunit: frdA (H9L11_05470); succinate dehydrogenase iron-sulfur subunit: H9L11_05475; succinate dehydrogenase subunit C: frdC (H9L11_05480); succinate dehydrogenase subunit D: frdD (H9L11_05485).
7) Fumarate <=> (S)-Malate. (S)-Malate <=> Fumarate + H2O (R01082, EC 4.2.1.2). Catalysed by fumarate hydratase, class I: H9L11_00630; fumarate hydratase, class II: H9L11_05615.
8) (S)-Malate <=> Oxaloacetate. (S)-Malate + NAD+ <=> Oxaloacetate + NADH + H+ (R00342, EC 1.1.1.37). Catalysed by malate dehydrogenase: mdh (H9L11_08590).

Ectoine biosynthesis, aspartate => ectoine (module M00033, complete in this genome)
1) L-Aspartate <=> 4-Phospho-L-aspartate. ATP + L-Aspartate <=> ADP + 4-Phospho-L-aspartate (R00480, EC 2.7.2.4). Catalysed by aspartate kinase: H9L11_03840, lysC (H9L11_04770), H9L11_14000; bifunctional aspartokinase / homoserine dehydrogenase 1: thrA (H9L11_09285); bifunctional aspartokinase / homoserine dehydrogenase 2: H9L11_05040.
2) 4-Phospho-L-aspartate <=> L-Aspartate 4-semialdehyde. L-Aspartate 4-semialdehyde + Orthophosphate + NADP+ <=> 4-Phospho-L-aspartate + NADPH + H+ (R02291, EC 1.2.1.11). Catalysed by aspartate-semialdehyde dehydrogenase: asd (H9L11_01840), H9L11_02085.
3) L-Aspartate 4-semialdehyde <=> L-2,4-Diaminobutanoate. L-Glutamate + L-Aspartate 4-semialdehyde <=> 2-Oxoglutarate + L-2,4-Diaminobutanoate (R06977, EC 2.6.1.76). Catalysed by diaminobutyrate-2-oxoglutarate transaminase: H9L11_00920, ectB (H9L11_13990); L-2,4-diaminobutyrate transaminase: H9L11_23480.
4) L-2,4-Diaminobutanoate <=> N(gamma)-Acetyldiaminobutyrate. L-2,4-Diaminobutanoate + Acetyl-CoA <=> N(gamma)-Acetyldiaminobutyrate + CoA (R06978, EC 2.3.1.178). Catalysed by L-2,4-diaminobutyric acid acetyltransferase: ectA (H9L11_13985).
5) N(gamma)-Acetyldiaminobutyrate <=> Ectoine. N(gamma)-Acetyldiaminobutyrate <=> H2O + Ectoine (R06979, EC 4.2.1.108). Catalysed by L-ectoine synthase: H9L11_13995.

Entner-Doudoroff pathway, glucose-6P => glyceraldehyde-3P + pyruvate (module M00008, complete in this genome)
1) beta-D-Glucose 6-phosphate <=> D-Glucono-1,5-lactone 6-phosphate. Reaction R02736 (H9L11_00260), as in step 1 of module M00004.
2) D-Glucono-1,5-lactone 6-phosphate <=> 6-Phospho-D-gluconate. Reaction R02035 (pgl), as in step 2 of module M00004.
3) 6-Phospho-D-gluconate <=> 2-Dehydro-3-deoxy-6-phospho-D-gluconate. 6-Phospho-D-gluconate <=> 2-Dehydro-3-deoxy-6-phospho-D-gluconate + H2O (R02036, EC 4.2.1.12). Catalysed by phosphogluconate dehydratase: H9L11_07140.
4) 2-Dehydro-3-deoxy-6-phospho-D-gluconate <=> D-Glyceraldehyde 3-phosphate + Pyruvate (R05605, EC 4.1.2.14). Catalysed by 2-dehydro-3-deoxyphosphogluconate aldolase / (4S)-4-hydroxy-2-oxoglutarate aldolase: H9L11_07155, H9L11_20325.

Assimilatory sulfate reduction, sulfate => H2S (module M00176, complete in this genome)
1) Sulfate <=> Adenylyl sulfate. ATP + Sulfate <=> Diphosphate + Adenylyl sulfate (R00529, EC 2.7.7.4). Catalysed by sulfate adenylyltransferase subunit 1: cysN (H9L11_07990), cysN (H9L11_08445); sulfate adenylyltransferase subunit 2: cysD (H9L11_08005), cysD (H9L11_08440).
2) Adenylyl sulfate <=> 3'-Phosphoadenylyl sulfate. ATP + Adenylyl sulfate <=> ADP + 3'-Phosphoadenylyl sulfate (R00509, EC 2.7.1.25). Catalysed by adenylylsulfate kinase: cysC (H9L11_08000), cysC (H9L11_08455).
3) 3'-Phosphoadenylyl sulfate <=> Sulfite. Thioredoxin + 3'-Phosphoadenylyl sulfate <=> Thioredoxin disulfide + Sulfite + Adenosine 3',5'-bisphosphate (R02021, EC 1.8.4.8). Catalysed by phosphoadenosine phosphosulfate reductase: H9L11_04835.
4) Sulfite <=> Hydrogen sulfide. Hydrogen sulfide + 3 NADP+ + 3 H2O <=> Sulfite + 3 NADPH + 3 H+ (R00858, EC 1.8.1.2). Catalysed by sulfite reductase (NADPH) flavoprotein alpha-component: H9L11_04845; sulfite reductase (NADPH) hemoprotein beta-component: cysI (H9L11_04840).

Ectoine degradation, ectoine => aspartate (module M00919, complete in this genome)
1) Ectoine <=> N(alpha)-Acetyl-L-2,4-diaminobutyrate. Ectoine + H2O <=> N(alpha)-Acetyl-L-2,4-diaminobutyrate (R09800, EC 3.5.4.44). Catalysed by ectoine hydrolase: doeA (H9L11_23460).
2) N(alpha)-Acetyl-L-2,4-diaminobutyrate <=> L-2,4-Diaminobutanoate. N(alpha)-Acetyl-L-2,4-diaminobutyrate + H2O <=> L-2,4-Diaminobutanoate + Acetate (R09801, EC 3.5.1.125). Catalysed by N2-acetyl-L-2,4-diaminobutanoate deacetylase: doeB (H9L11_23465).
3) L-2,4-Diaminobutanoate <=> L-Aspartate 4-semialdehyde. Reaction R06977 (H9L11_00920, ectB, H9L11_23480), as in step 3 of module M00033.
4) L-Aspartate 4-semialdehyde <=> L-Aspartate. L-Aspartate 4-semialdehyde + NAD+ + H2O <=> L-Aspartate + NADH + H+ (R09805, EC 1.2.1.-). Catalysed by aspartate-semialdehyde dehydrogenase: H9L11_23475.

Dissimilatory nitrate reduction, nitrate => ammonia (module M00530, complete in this genome)
1) Nitrate => Nitrite. Nitrite + Acceptor + H2O <=> Nitrate + Reduced acceptor (R00798, EC 1.7.99.-). Catalysed by assimilatory nitrate reductase catalytic subunit: H9L11_20425; nitrate reductase (cytochrome): napA (H9L11_22910); nitrate reductase (cytochrome), electron transfer subunit: H9L11_22915. Alternatively: 2 Ferrocytochrome + Nitrate <=> 2 Ferricytochrome + Nitrite + H2O (R03071, EC 1.9.6.1). Catalysed by nitrate reductase (cytochrome): napA.
2) Nitrite <=> Ammonia. Ammonia + 3 NAD+ + 2 H2O <=> Nitrite + 3 NADH + 3 H+ (R00787, EC 1.7.1.15). Catalysed by nitrite reductase (NADH) large subunit: nirB (H9L11_20465), H9L11_20780; nitrite reductase (NADH) small subunit: nirD (H9L11_20470), nirD (H9L11_20785). Alternatively: Ammonia + 2 H2O + 6 Ferricytochrome c <=> Nitrite + 6 Ferrocytochrome c + 6 H+ (R05712, EC 1.7.2.2). Catalysed by nitrite reductase (cytochrome c-552): nrfA (H9L11_00855).

Phosphate acetyltransferase-acetate kinase pathway, acetyl-CoA => acetate (module M00579, complete in this genome)
1) Acetyl-CoA <=> Acetyl phosphate. Acetyl-CoA + Orthophosphate <=> CoA + Acetyl phosphate (R00230, EC 2.3.1.8). Catalysed by phosphate acetyltransferase: pta (H9L11_01635).
2) Acetyl phosphate <=> Acetate. ATP + Acetate <=> ADP + Acetyl phosphate (R00315, EC 2.7.2.1). Catalysed by acetate kinase: H9L11_01630, H9L11_19910.

Reductive pentose phosphate cycle (Calvin cycle) (module M00165, partly present)
1) CO2 + D-Ribulose 1,5-bisphosphate <=> 3-Phospho-D-glycerate. Reaction R00024. No gene is listed for this step.
2) 3-Phospho-D-glycerate <=> 3-Phospho-D-glyceroyl phosphate. ATP + 3-Phospho-D-glycerate <=> ADP + 3-Phospho-D-glyceroyl phosphate (R01512, EC 2.7.2.3). Catalysed by phosphoglycerate kinase: H9L11_04140.
3) 3-Phospho-D-glyceroyl phosphate <=> D-Glyceraldehyde 3-phosphate. D-Glyceraldehyde 3-phosphate + Orthophosphate + NAD+ <=> 3-Phospho-D-glyceroyl phosphate + NADH + H+ (R01061, EC 1.2.1.12). Catalysed by glyceraldehyde 3-phosphate dehydrogenase (phosphorylating): gap (H9L11_01940), H9L11_23060.
4) D-Glyceraldehyde 3-phosphate <=> Glycerone phosphate (R01015, EC 5.3.1.1). Catalysed by triosephosphate isomerase (TIM): tpiA (H9L11_08140).
5) D-Glyceraldehyde 3-phosphate + Glycerone phosphate <=> D-Fructose 1,6-bisphosphate. D-Fructose 1,6-bisphosphate <=> Glycerone phosphate + D-Glyceraldehyde 3-phosphate (R01068, EC 4.1.2.13). Catalysed by fructose-bisphosphate aldolase, class II: fbaA (H9L11_04135).
6) D-Fructose 1,6-bisphosphate <=> D-Fructose 6-phosphate. D-Fructose 1,6-bisphosphate + H2O <=> D-Fructose 6-phosphate + Orthophosphate (R00762, EC 3.1.3.11). Catalysed by fructose-1,6-bisphosphatase II: glpX (H9L11_08165); fructose-1,6-bisphosphatase I: fbp (H9L11_08530).
7) D-Fructose 6-phosphate + D-Glyceraldehyde 3-phosphate <=> D-Erythrose 4-phosphate + D-Xylulose 5-phosphate. Reaction R01067 (tkt), as in step 8 of module M00004.
8) D-Erythrose 4-phosphate + Glycerone phosphate <=> Sedoheptulose 1,7-bisphosphate. Sedoheptulose 1,7-bisphosphate <=> Glycerone phosphate + D-Erythrose 4-phosphate (R01829, EC 4.1.2.13). Catalysed by fructose-bisphosphate aldolase, class II: fbaA.
9) From the product of step 7: D-Erythrose 4-phosphate + D-Fructose 6-phosphate <=> Sedoheptulose 7-phosphate + D-Glyceraldehyde 3-phosphate. Reaction R08575 (tal), as in step 7 of module M00004.
10) From the product of step 8: Sedoheptulose 1,7-bisphosphate <=> Sedoheptulose 7-phosphate. Reaction R01845. No gene is listed for this step.
11) Sedoheptulose 7-phosphate + D-Glyceraldehyde 3-phosphate <=> D-Ribose 5-phosphate + D-Xylulose 5-phosphate. Reaction R01641 (tkt), as in step 6 of module M00004.
12) D-Ribose 5-phosphate <=> D-Ribulose 5-phosphate. Reaction R01056 (rpiA), as in step 5 of module M00004.
13) From the product of step 11: D-Xylulose 5-phosphate <=> D-Ribulose 5-phosphate. Reaction R01529 (H9L11_04925), as in step 4 of module M00004.
14) D-Ribulose 5-phosphate <=> D-Ribulose 1,5-bisphosphate. ATP + D-Ribulose 5-phosphate <=> ADP + D-Ribulose 1,5-bisphosphate (R01523, EC 2.7.1.19). Catalysed by phosphoribulokinase: H9L11_05170.

Reductive citrate cycle (Arnon-Buchanan cycle) (module M00173, partly present)
1) Acetyl-CoA <=> Pyruvate. Reaction R01196 or R10866. No gene is listed for this step.
2) Pyruvate <=> Phosphoenolpyruvate. ATP + Pyruvate + H2O <=> AMP + Phosphoenolpyruvate + Orthophosphate (R00199, EC 2.7.9.2). Catalysed by pyruvate, water dikinase: ppsA (H9L11_15485).
3) Phosphoenolpyruvate <=> Oxaloacetate. Orthophosphate + Oxaloacetate <=> H2O + Phosphoenolpyruvate + CO2 (R00345, EC 4.1.1.31). Catalysed by phosphoenolpyruvate carboxylase: ppc (H9L11_05025).
4) Oxaloacetate <=> (S)-Malate. Reaction R00342 (mdh), as in step 8 of module M00982.
5) (S)-Malate <=> Fumarate. Reaction R01082 (H9L11_00630, H9L11_05615), as in step 7 of module M00982.
6) Fumarate <=> Succinate. Reaction R02164 (sdhA, H9L11_11260, sdhC, sdhD, frdA, H9L11_05475, frdC, frdD), as in step 6 of module M00982.
7) Succinate <=> Succinyl-CoA. ATP + Succinate + CoA <=> ADP + Orthophosphate + Succinyl-CoA (R00405, EC 6.2.1.5). Catalysed by succinyl-CoA synthetase alpha subunit: sucD (H9L11_11280); succinyl-CoA synthetase beta subunit: sucC (H9L11_11275).
8) Succinyl-CoA <=> 2-Oxoglutarate. Reaction R01197. No gene is listed for this step.
9) 2-Oxoglutarate <=> Isocitrate. Isocitrate + NADP+ <=> 2-Oxoglutarate + CO2 + NADPH + H+ (R00267, EC 1.1.1.42). Catalysed by isocitrate dehydrogenase: H9L11_12055.
10) Isocitrate <=> cis-Aconitate. Isocitrate <=> cis-Aconitate + H2O (R01900, EC 4.2.1.3). Catalysed by aconitate hydratase 2 / 2-methylisocitrate dehydratase: acnB.
11) cis-Aconitate <=> Citrate. Citrate <=> cis-Aconitate + H2O (R01325, EC 4.2.1.3). Catalysed by aconitate hydratase 2 / 2-methylisocitrate dehydratase: acnB.
12) Citrate <=> (3S)-Citryl-CoA. Reaction R01322. No gene is listed for this step.
13) (3S)-Citryl-CoA <=> Oxaloacetate + Acetyl-CoA. Reaction R00354. No gene is listed for this step.

Formaldehyde assimilation, serine pathway (module M00346, partly present)
1) Glycine <=> L-Serine. 5,10-Methylenetetrahydrofolate + Glycine + H2O <=> Tetrahydrofolate + L-Serine (R00945, EC 2.1.2.1). Catalysed by glycine hydroxymethyltransferase: H9L11_10570, H9L11_21485.
2) L-Serine <=> Hydroxypyruvate. L-Serine + Glyoxylate <=> Hydroxypyruvate + Glycine (R00588, EC 2.6.1.45). Catalysed by alanine-glyoxylate transaminase / serine-glyoxylate transaminase / serine-pyruvate transaminase: H9L11_04765.
3) Hydroxypyruvate <=> D-Glycerate. D-Glycerate + NAD+ <=> Hydroxypyruvate + NADH + H+ (R01388, EC 1.1.1.29). Catalysed by glycerate dehydrogenase: H9L11_04630.
4) D-Glycerate <=> 2-Phospho-D-glycerate. D-Glycerate + ATP <=> 2-Phospho-D-glycerate + ADP (R08572, EC 2.7.1.165). Catalysed by glycerate 2-kinase: H9L11_16785.
5) 2-Phospho-D-glycerate <=> Phosphoenolpyruvate. 2-Phospho-D-glycerate <=> Phosphoenolpyruvate + H2O (R00658, EC 4.2.1.11). Catalysed by enolase 1/2/3: eno (H9L11_03955).
6) Phosphoenolpyruvate <=> Oxaloacetate. Reaction R00345 (ppc), as in step 3 of module M00173.
7) Oxaloacetate <=> (S)-Malate. Reaction R00342 (mdh), as in step 8 of module M00982.
8) (S)-Malate <=> L-Malyl-CoA. Reaction R01256. No gene is listed for this step.
9) L-Malyl-CoA <=> Glyoxylate. Reaction R00473. No gene is listed for this step.
10) Glyoxylate <=> Glycine. Reaction R00588 (H9L11_04765), as in step 2 of module M00346.

Lysine degradation, bacteria, L-lysine => succinate (module M00956, partly present)
1) L-Lysine <=> Cadaverine. L-Lysine <=> Cadaverine + CO2 (R00462, EC 4.1.1.18). Catalysed by lysine decarboxylase: H9L11_05730.
2) Cadaverine <=> 5-Aminopentanal. Reaction R12214. No gene is listed for this step.
3) 5-Aminopentanal <=> 5-Aminopentanoate. Reaction R12215. No gene is listed for this step.
4) 5-Aminopentanoate <=> 5-Oxopentanoate. 5-Aminopentanoate + 2-Oxoglutarate <=> 5-Oxopentanoate + L-Glutamate (R02274, EC 2.6.1.48). Catalysed by 4-aminobutyrate aminotransferase / (S)-3-amino-2-methylpropionate transaminase / 5-aminovalerate transaminase: gabT (H9L11_13705).
5) 5-Oxopentanoate <=> Glutarate. 5-Oxopentanoate + NAD+ + H2O <=> Glutarate + NADH + H+ (R02401, EC 1.2.1.20). Catalysed by succinate-semialdehyde dehydrogenase / glutarate-semialdehyde dehydrogenase: H9L11_04345, H9L11_13700.
6) Glutarate + 2-Oxoglutarate <=> (S)-2-Hydroxyglutarate + Succinate. Reaction R12216. No gene is listed for this step.
7) (S)-2-Hydroxyglutarate <=> 2-Oxoglutarate. (S)-2-Hydroxyglutarate + Quinone <=> 2-Oxoglutarate + Hydroquinone (R12217, EC 1.1.5.13). Catalysed by (S)-2-hydroxyglutarate dehydrogenase: lhgO (H9L11_16320).

Further reactions
  Acetyl-CoA <=> Malonyl-CoA. ATP + Acetyl-CoA + HCO3- <=> ADP + Orthophosphate + Malonyl-CoA (R00742, EC 6.4.1.2). Catalysed by acetyl-CoA carboxylase, biotin carboxylase subunit: accC (H9L11_05655); acetyl-CoA carboxylase carboxyl transferase subunit alpha: accA (H9L11_02650); acetyl-CoA carboxylase carboxyl transferase subunit beta: H9L11_02070, H9L11_19185; acetyl-CoA carboxylase biotin carboxyl carrier protein: H9L11_05650.
  3-Hydroxypropionyl-CoA <=> Propenoyl-CoA. 3-Hydroxypropionyl-CoA <=> Propenoyl-CoA + H2O (R03045, EC 4.2.1.17). Catalysed by 3-hydroxyacyl-CoA dehydrogenase / enoyl-CoA hydratase / 3-hydroxybutyryl-CoA epimerase: fadJ (H9L11_02155); 3-hydroxyacyl-CoA dehydrogenase / enoyl-CoA hydratase / 3-hydroxybutyryl-CoA epimerase / enoyl-CoA isomerase: fadB (H9L11_06975).
  Propenoyl-CoA <=> Propanoyl-CoA. Propanoyl-CoA + NADP+ <=> Propenoyl-CoA + NADPH + H+ (R00919, EC 1.3.1.-). Catalysed by acrylyl-CoA reductase (NADPH): H9L11_06965.
  Crotonoyl-CoA <=> (S)-3-Hydroxybutanoyl-CoA. (S)-3-Hydroxybutanoyl-CoA <=> Crotonoyl-CoA + H2O (R03026, EC 4.2.1.17). Catalysed by 3-hydroxyacyl-CoA dehydrogenase / enoyl-CoA hydratase / 3-hydroxybutyryl-CoA epimerase: fadJ; 3-hydroxyacyl-CoA dehydrogenase / enoyl-CoA hydratase / 3-hydroxybutyryl-CoA epimerase / enoyl-CoA isomerase: fadB.
  (S)-3-Hydroxybutanoyl-CoA <=> Acetoacetyl-CoA. (S)-3-Hydroxybutanoyl-CoA + NAD+ <=> Acetoacetyl-CoA + NADH + H+ (R01975, EC 1.1.1.35). Catalysed by 3-hydroxyacyl-CoA dehydrogenase / enoyl-CoA hydratase / 3-hydroxybutyryl-CoA epimerase: fadJ; 3-hydroxyacyl-CoA dehydrogenase / enoyl-CoA hydratase / 3-hydroxybutyryl-CoA epimerase / enoyl-CoA isomerase: fadB.
  Acetoacetyl-CoA <=> Acetyl-CoA. 2 Acetyl-CoA <=> CoA + Acetoacetyl-CoA (R00238, EC 2.3.1.16, 2.3.1.9). Catalysed by acetyl-CoA C-acetyltransferase: H9L11_20050, H9L11_22245, H9L11_22940; acetyl-CoA acyltransferase: fadI (H9L11_02160), fadA (H9L11_06970).
  Acetaldehyde <=> Acetyl-CoA. Acetaldehyde + CoA + NAD+ <=> Acetyl-CoA + NADH + H+ (R00228, EC 1.2.1.10). Catalysed by acetaldehyde dehydrogenase / alcohol dehydrogenase: adhE (H9L11_01825).
  Acetoacetyl-CoA <=> (R)-3-Hydroxybutanoyl-CoA. (R)-3-Hydroxybutanoyl-CoA + NADP+ <=> Acetoacetyl-CoA + NADPH + H+ (R01977, EC 1.1.1.36). Catalysed by acetoacetyl-CoA reductase: H9L11_22945.
  Oxaloacetate + Acetyl-CoA <=> Citrate. Citrate + CoA <=> Acetyl-CoA + H2O + Oxaloacetate (R00351, EC 2.3.3.1, 2.3.3.5). Catalysed by citrate synthase: H9L11_11240; 2-methylcitrate synthase: prpC.
  Isocitrate <=> Oxalosuccinate. Isocitrate + NADP+ <=> Oxalosuccinate + NADPH + H+ (R01899, EC 1.1.1.42). Catalysed by isocitrate dehydrogenase: H9L11_12055.
  Oxalosuccinate <=> 2-Oxoglutarate. Oxalosuccinate <=> 2-Oxoglutarate + CO2 (R00268, EC 1.1.1.42). Catalysed by isocitrate dehydrogenase: H9L11_12055.
  2-Oxoglutarate <=> L-Glutamate. L-Glutamate + NADP+ + H2O <=> 2-Oxoglutarate + Ammonia + NADPH + H+ (R00248, EC 1.4.1.13, 1.4.1.4). Catalysed by glutamate dehydrogenase (NADP+): gdhA (H9L11_22135); glutamate synthase (NADPH) large chain: gltB (H9L11_09225), gltB (H9L11_09235); glutamate synthase (NADPH) small chain: H9L11_09220, H9L11_09230.
  L-Lysine <=> D-Lysine (R00460, EC 5.1.1.10). Catalysed by amino-acid racemase: H9L11_20925.
  (R)-2-Hydroxyglutarate <=> 2-Oxoglutarate (R13036, EC 1.1.-.-). Catalysed by (R)-2-hydroxyglutarate dehydrogenase: H9L11_13190.
  5-Carboxy-2-pentenoyl-CoA <=> (3S)-3-Hydroxyadipyl-CoA. 5-Carboxy-2-pentenoyl-CoA + H2O <=> (3S)-3-Hydroxyadipyl-CoA (R06942, EC 4.2.1.17). Catalysed by 3-hydroxyacyl-CoA dehydrogenase / enoyl-CoA hydratase / 3-hydroxybutyryl-CoA epimerase: fadJ; 3-hydroxyacyl-CoA dehydrogenase / enoyl-CoA hydratase / 3-hydroxybutyryl-CoA epimerase / enoyl-CoA isomerase: fadB.
  (3S)-3-Hydroxyadipyl-CoA <=> 3-Oxoadipyl-CoA. (3S)-3-Hydroxyadipyl-CoA + NAD+ <=> 3-Oxoadipyl-CoA + NADH + H+ (R06941, EC 1.1.1.35). Catalysed by 3-hydroxyacyl-CoA dehydrogenase / enoyl-CoA hydratase / 3-hydroxybutyryl-CoA epimerase: fadJ; 3-hydroxyacyl-CoA dehydrogenase / enoyl-CoA hydratase / 3-hydroxybutyryl-CoA epimerase / enoyl-CoA isomerase: fadB.
  3-Oxoadipyl-CoA <=> Succinyl-CoA. Succinyl-CoA + Acetyl-CoA <=> CoA + 3-Oxoadipyl-CoA (R00829, EC 2.3.1.16). Catalysed by acetyl-CoA acyltransferase: fadI, fadA.
  Acetate <=> Acetyl-CoA. ATP + Acetate + CoA <=> AMP + Diphosphate + Acetyl-CoA (R00235, EC 6.2.1.1). Catalysed by acetyl-CoA synthetase: acs (H9L11_05640).
  Formate + Tetrahydrofolate <=> 10-Formyltetrahydrofolate. Tetrahydrofolate + Formate + ATP <=> ADP + Orthophosphate + 10-Formyltetrahydrofolate (R00943, EC 6.3.4.3). Catalysed by formate--tetrahydrofolate ligase: H9L11_21365.
  10-Formyltetrahydrofolate <=> 5,10-Methenyltetrahydrofolate. 5,10-Methenyltetrahydrofolate + H2O <=> 10-Formyltetrahydrofolate + H+ (R01655, EC 3.5.4.9). Catalysed by methylenetetrahydrofolate dehydrogenase (NADP+) / methenyltetrahydrofolate cyclohydrolase: folD (H9L11_11415).
  5,10-Methenyltetrahydrofolate <=> 5,10-Methylenetetrahydrofolate. 5,10-Methylenetetrahydrofolate + NADP+ <=> 5,10-Methenyltetrahydrofolate + NADPH (R01220, EC 1.5.1.5). Catalysed by methylenetetrahydrofolate dehydrogenase (NADP+) / methenyltetrahydrofolate cyclohydrolase: folD.
  5,10-Methylenetetrahydrofolate <=> 5-Methyltetrahydrofolate. 5-Methyltetrahydrofolate + NAD+ <=> 5,10-Methylenetetrahydrofolate + NADH + H+ (R07168, EC 1.5.1.54). Catalysed by methylenetetrahydrofolate reductase (NADH): metF (H9L11_05035).
  (2R)-3-Sulfolactate <=> 3-Sulfopyruvate. (2R)-3-Sulfolactate + NAD+ <=> 3-Sulfopyruvate + NADH + H+ (R07136, EC 1.1.1.37). Catalysed by malate dehydrogenase: mdh.
  5-Carboxymethyl-2-hydroxymuconate <=> 5-Carboxy-2-oxohept-3-enedioate (R04379, EC 5.3.3.10). Catalysed by 5-carboxymethyl-2-hydroxymuconate isomerase: H9L11_08145.
  Ascorbate <=> L-Ascorbate 6-phosphate. Protein N(pi)-phospho-L-histidine + Ascorbate <=> Protein histidine + L-Ascorbate 6-phosphate (R07671, EC 2.7.1.194). Catalysed by ascorbate PTS system EIIA or EIIAB component: H9L11_16085; ascorbate PTS system EIIB component: H9L11_16090; ascorbate PTS system EIIC component: H9L11_16095.
  2-Dehydro-3-deoxy-D-gluconate <=> 2-Dehydro-3-deoxy-6-phospho-D-gluconate. ATP + 2-Dehydro-3-deoxy-D-gluconate <=> ADP + 2-Dehydro-3-deoxy-6-phospho-D-gluconate (R01541, EC 2.7.1.45). Catalysed by 2-dehydro-3-deoxygluconokinase: H9L11_20320.
  3-Oxopropanoate <=> Acetyl-CoA. 3-Oxopropanoate + CoA + NAD+ <=> Acetyl-CoA + CO2 + NADH + H+ (R00705, EC 1.2.1.18, 1.2.1.27). Catalysed by malonate-semialdehyde dehydrogenase (acetylating) / methylmalonate-semialdehyde dehydrogenase: H9L11_20055, H9L11_22240.
  3-Oxopropanoate <=> Acetyl-CoA. 3-Oxopropanoate + CoA + NADP+ <=> Acetyl-CoA + CO2 + NADPH + H+ (R00706, EC 1.2.1.18). Catalysed by malonate-semialdehyde dehydrogenase (acetylating) / methylmalonate-semialdehyde dehydrogenase: H9L11_20055, H9L11_22240.
  D-Fructose 6-phosphate <=> D-Fructose 1,6-bisphosphate. ATP + D-Fructose 6-phosphate <=> ADP + D-Fructose 1,6-bisphosphate (R00756, EC 2.7.1.11). Catalysed by 6-phosphofructokinase 1: pfkA (H9L11_05530).
  Oxaloacetate <=> Phosphoenolpyruvate. ATP + Oxaloacetate <=> ADP + Phosphoenolpyruvate + CO2 (R00341, EC 4.1.1.49). Catalysed by phosphoenolpyruvate carboxykinase (ATP): pckA (H9L11_07455).
  (S)-Malate <=> Pyruvate + CO2. (S)-Malate + NADP+ <=> Pyruvate + CO2 + NADPH + H+ (R00216, EC 1.1.1.40). Catalysed by malate dehydrogenase (oxaloacetate-decarboxylating)(NADP+): H9L11_05055.
  Thiosulfate <=> Tetrathionate. 2 Thiosulfate + 2 Ferricytochrome c <=> Tetrathionate + 2 Ferrocytochrome c (R00029, EC 1.8.2.2). Catalysed by thiosulfate dehydrogenase: H9L11_01300.
  Acetaldehyde <=> Acetate. Acetaldehyde + NAD+ + H2O <=> Acetate + NADH + H+ (R00710, EC 1.2.1.3). Catalysed by aldehyde dehydrogenase (NAD+): H9L11_18765.
  Acetaldehyde <=> Acetate. Acetaldehyde + NADP+ + H2O <=> Acetate + NADPH + H+ (R00711, EC 1.2.1.-). Catalysed by aldehyde dehydrogenase: H9L11_00225.
  Glycolate <=> Glyoxylate. Glycolate + NAD+ <=> Glyoxylate + NADH + H+ (R00717, EC 1.1.1.29). Catalysed by glycerate dehydrogenase: H9L11_04630.
  Fumarate + Acetoacetate <=> 4-Fumarylacetoacetate. Acetoacetate + Fumarate <=> 4-Fumarylacetoacetate + H2O (R01364, EC 3.7.1.2). Catalysed by fumarylacetoacetate (FAA) hydrolase: H9L11_13565.
  Pyruvate <=> Phosphoenolpyruvate. ATP + Pyruvate <=> ADP + Phosphoenolpyruvate (R00200, EC 2.7.1.40). Catalysed by pyruvate kinase: pyk (H9L11_01400), pykF (H9L11_08740).
